Beta-alanine metabolism in Enterococcus faecalis T11
Subsystem of AGORA2 Enterococcus faecalis T11, a genome-scale metabolic model of Enterococcus faecalis T11, version 2.01. It holds 5 reactions and 11 genes.

reaction | equation | compartment | EC | gene rule | PMID
ABUTD: Aminobutyraldehyde Dehydrogenase | 4-Aminobutanal + H2O + NAD+ → 4-Aminobutanoate + 2 H+ + NADH | cytosol | 1.2.1.-, 1.2.1.19, 1.2.1.3 | (WP_002357511.1 or WP_002379222.1) or (EFMG_RS10085 or WP_002381968.1) | -
ABUTR: 4-Aminobutyraldehyde:nad[c]+ oxidoreductase | 4-Aminobutanal + H2O + NADP+ ⇌ 4-Aminobutanoate + 2 H+ + NADPH | cytosol | 1.2.1.3 | WP_002379222.1 or WP_002357511.1 | -
BAMPPALDOX: Beta-Aminopropion Aldehyde:NAD+ Oxidoreductase | beta-Aminopropion aldehyde + H2O + NAD+ → beta-alanine + 2 H+ + NADH | cytosol | - | WP_002357511.1 or WP_002379222.1 | -
CEBALAOR: N-(D-1-carboxyethyl)-beta-alanine:NAD+ oxidoreductase(beta-alanine-forming) | beta-Alanopine + H2O + NAD+ ⇌ beta-alanine + H+ + NADH + Pyruvate | cytosol | - | WP_002355209.1 or EFMG_RS11630 or WP_002357568.1 | -
NABALAAH: N-Acetyl-beta-alanine amidohydrolase | H2O + N-Acetyl-beta-alanine ⇌ Acetate + beta-alanine | cytosol | - | EFMG_RS04285 or WP_002357814.1 or WP_025187367.1 or EFMG_RS10725 | -

Genes: WP_002357511.1, WP_002379222.1, EFMG_RS10085, WP_002381968.1, WP_002355209.1, EFMG_RS11630, WP_002357568.1, EFMG_RS04285, WP_002357814.1, WP_025187367.1, EFMG_RS10725